Organism: Bos taurus
Category: Metabolite Pathway / Metabolic
Propagated by homology from SMP0032227

Reactions among these elements
1. Dihydroxyacetone phosphate + NADH => Glycerol 3-phosphate + NAD; catalysed by Glycerol-3-phosphate dehydrogenase [NAD(+)], cytoplasmic (GPD1)
2. Decanoyl-CoA + Glycerol 3-phosphate => Coenzyme A + LysoPA(10:0/0:0); catalysed by Glycerol-3-phosphate acyltransferase (GNPAT), glycerol-3-phosphate acyltransferase
3. LysoPA(10:0/0:0) + Isoheptadecanoyl-CoA => Coenzyme A + PA(10:0/i-17:0); catalysed by 1-Acyl-sn-glycerol-3-phosphate acyltransferase (AGPAT1)
4. PA(10:0/i-17:0) + Water => DG(10:0/i-17:0/0:0) + Phosphate; catalysed by Phosphatidate phosphatase
5. DG(10:0/i-17:0/0:0) + Isopentadecanoyl-CoA => TG(10:0/i-17:0/i-15:0) + Coenzyme A; catalysed by Diacylglycerol O-acyltransferase

Proteins
Glycerol-3-phosphate dehydrogenase [NAD(+)], cytoplasmic (GPD1, Q5EA88)

Metabolites
Coenzyme A; Decanoyl-CoA; DG(10:0/i-17:0/0:0); Dihydroxyacetone phosphate; Glycerol 3-phosphate; Hydrogen Ion; Isoheptadecanoyl-CoA; Isopentadecanoyl-CoA; LysoPA(10:0/0:0); NAD; NADH; PA(10:0/i-17:0); Phosphate; TG(10:0/i-17:0/i-15:0); Water

Description
A triglyceride (TG, triacylglycerol, TAG, or triacylglyceride) is an ester derived from glycerol and three fatty acids. Triglycerides are the main constituents of body fat in humans and other animals, as well as vegetable fat. They are also present in the blood to enable the bidirectional transference of adipose fat and blood glucose from the liver, and are a major component of human skin oils. (Wikipedia) De novo biosynthesis of triglycerides is also known as the phosphatidic acid pathway, and it is mainly associated with the liver and adipose tissue. All membrane-localized enzymes are coloured dark green in the image. First, dihydroxyacetone phosphate (or glycerone phosphate) from glycolysis is used by the cytosolic enzyme glycerol-3-phosphate dehydrogenase [NAD(+)] to synthesize sn-glycerol 3-phosphate. Second, the mitochondrial outer membrane enzyme glycerol-3-phosphate acyltransferase esterifies an acyl-group to the sn-1 position of sn-glycerol 3-phosphate to form 1-acyl-sn-glycerol 3-phosphate (lysophosphatidic acid or LPA). The next three steps are localized to the endoplasmic reticulum membrane. The enzyme 1-acyl-sn-glycerol-3-phosphate acyltransferase converts LPA into phosphatidic acid (1,2-diacyl-sn-glycerol 3-phosphate) by esterifying an acyl-group to the sn-2 position of the glycerol backbone. Next, magnesium-dependent phosphatidate phosphatase catalyzes the conversion of phosphatidic acid into diacylglycerol. Last, the enzyme diacylglycerol O-acyltransferase synthesizes triacylglycerol from diacylglycerol and a fatty acyl-CoA.

References
PMID 16305752, PMID 16276094, PMID 11860120, PMID 19393038, PMID 11827942, PMID 12077321

Pathway: De Novo Triacylglycerol Biosynthesis TG(10:0/i-17:0/i-15:0) (SMP0158937, PW160606)